workspaceWorkingMsiModel25Aug (franciscozorrilla/Chalmers-iGEM2018): Thiamine metabolism
Organism: an organism or community that the file does not name
4 reactions.

1. HMR_4204, EC 2.7.6.2
   m01371c + m02982c => m01334c + m02984c

2. HMR_4206, EC 2.7.6.2
   m01371c + m02984c => m01285c + m02985c

3. HMR_4207, EC 3.6.1.28
   m02040c + m02985c => m02751c + m02984c

4. HMR_4208, EC 3.6.1.15
   m02040c + m02984c => m02751c + m02983c